One subsystem of SRR9274769.asm1 (Gibbons-Lab/2021_microbiome_course_data), a genome-scale metabolic model of an organism or community that the file does not name: 13 reactions and 11 genes.
The model file names no subsystems; reactions are grouped by the subsystem or pathway that their identifiers have in BiGG, VMH, KEGG or MetaCyc, so a group may be only a fragment of its pathway.

- ATP + Alpha-D-Ribose 5-phosphate <-> AMP + H+ + 5-Phospho-alpha-D-ribose 1-diphosphate in the cytosol. Phosphoribosylpyrophosphate synthetase (EC 2.7.6.1), encoded by k141_82_137 or k141_89_84.
- ATP + 5-Phospho-alpha-D-ribose 1-diphosphate -> Diphosphate + 1-(5-Phosphoribosyl)-ATP in the cytosol. ATP phosphoribosyltransferase (EC 2.4.2.17), encoded by k141_47_19.
- H2O + 1-(5-Phosphoribosyl)-ATP -> H+ + Diphosphate + 1-(5-Phosphoribosyl)-AMP in the cytosol. Phosphoribosyl-ATP pyrophosphatase (EC 3.6.1.31), encoded by k141_24_74 or k141_47_20 or k141_47_26.
- H2O + 1-(5-Phosphoribosyl)-AMP -> 1-(5-Phosphoribosyl)-5-[(5-phosphoribosylamino)methylideneamino]imidazole-4-carboxamide in the cytosol. Phosphoribosyl-AMP cyclohydrolase (EC 3.5.4.19), encoded by k141_24_74 or k141_47_26.
- 1-(5-Phosphoribosyl)-5-[(5-phosphoribosylamino)methylideneamino]imidazole-4-carboxamide <-> 5-[(5-phospho-1-deoxyribulos-1-ylamino)methylideneamino]-1-(5-phosphoribosyl)imidazole-4-carboxamide in the cytosol. 1-(5-phosphoribosyl)-5-[(5-phosphoribosylamino)methylideneamino)imidazole-4-carboxamide isomerase (EC 5.3.1.16), encoded by k141_24_79 or k141_47_27.
- L-Glutamine + 5-[(5-phospho-1-deoxyribulos-1-ylamino)methylideneamino]-1-(5-phosphoribosyl)imidazole-4-carboxamide -> 5-Amino-1-(5-Phospho-D-ribosyl)imidazole-4-carboxamide + D-erythro-1-(Imidazol-4-yl)glycerol 3-phosphate + L-Glutamate + H+ in the cytosol. Imidazole-glycerol-3-phosphate synthase (EC 2.4.2.-, 4.1.3.-), encoded by k141_47_27 or (k141_24_78 and k141_47_27).
- D-erythro-1-(Imidazol-4-yl)glycerol 3-phosphate -> H2O + 3-(Imidazol-4-yl)-2-oxopropyl phosphate in the cytosol. Imidazoleglycerol-phosphate dehydratase (EC 4.2.1.19), encoded by k141_24_76.
- L-Glutamate + 3-(Imidazol-4-yl)-2-oxopropyl phosphate -> 2-Oxoglutarate + L-Histidinol phosphate in the cytosol. Histidinol-phosphate transaminase (EC 2.6.1.9), encoded by k141_24_75.
- H2O + L-Histidinol phosphate -> L-Histidinol + Phosphate in the cytosol. Histidinol-phosphatase (EC 3.1.3.15), encoded by k141_24_76.
- H2O + L-Histidinol + 2 Nicotinamide adenine dinucleotide -> 3 H+ + L-Histidine + 2 Nicotinamide adenine dinucleotide - reduced in the cytosol. Histidinol dehydrogenase, cytosol (EC 1.1.1.23), encoded by k141_24_74.
- H2O + L-Histidinol + 2 Nicotinamide adenine dinucleotide -> 3 H+ + L-Histidine + 2 Nicotinamide adenine dinucleotide - reduced in the cytosol. Histidinol dehydrogenase (EC 1.1.1.23), encoded by k141_24_74.
- L-Histidinol + Nicotinamide adenine dinucleotide <-> H+ + L-histidinal + Nicotinamide adenine dinucleotide - reduced in the cytosol. Histidinol dehydrogenase step (Histidinal forming), encoded by k141_24_74.
- H2O + L-histidinal + Nicotinamide adenine dinucleotide -> 2 H+ + L-Histidine + Nicotinamide adenine dinucleotide - reduced in the cytosol. Histidinol dehydrogenase (histidine forming), encoded by k141_24_74.

Genes: k141_47_19, k141_24_74, k141_24_76, k141_24_75, k141_47_27, k141_24_78, k141_47_26, k141_47_20, k141_24_79, k141_82_137, k141_89_84

Subsystem: Histidine metabolism